AGORA2 Helicobacter pylori Hp H 34: Vitamin B12 metabolism
Organism: Helicobacter pylori Hp H 34
10 reactions and 1 gene.
Reactions are grouped by the subsystem they have in other AGORA2 strains.

1. Cobinamide adenyltransferase (CBIAT), EC 2.5.1.17
   ATP + Cobinamide + H+ ⇌ Adenosyl cobinamide + triphosphate(5-)  (cytoplasm)
   MetaNetX MNXR81868

2. Adenosyl cobinamide kinase (ADOCBIK), EC 2.7.1.156
   Adenosyl cobinamide + ATP → Adenosyl cobinamide phosphate + ADP + H+  (cytoplasm)
   MetaNetX MNXR81559

3. Adenosyl cobinamide phosphate guanyltransferase (ACBIPGT), EC 2.7.1.156
   Adenosyl cobinamide phosphate + GTP + H+ → Adenosine-GDP-cobinamide + Diphosphate  (cytoplasm)
   MetaNetX MNXR356

4. Adenosylcobalamin 5-phosphate synthase (ADOCBLS), EC 3.1.3.73
   Adenosine-GDP-cobinamide + N1-(alpha-D-ribosyl)-5,6-dimethylbenzimidazole → Adenosylcobalamin + GMP + H+  (cytoplasm)
   MetaNetX MNXR81563

5. Oxygen Independent coproporphyrinogen-III oxidase (CPPPGO2), EC 1.3.99.22
   2 S-Adenosyl-L-methionine + Coproporphyrinogen III → 2 CO2 + 2 5-Deoxyadenosine + 2 L-methionine + Protoporphyrinogen IX  (cytoplasm)
   Genes: AYS24_RS05155
   MetaNetX MNXR1273

6. protoporphyrinogen oxidase (anaerobic) (PPPGO3), EC 1.3.3.4
   3 Fumarate + Protoporphyrinogen IX → Protoporphyrin + 3 Succinate  (cytoplasm)
   MetaNetX MNXR69778

7. alpha-ribazole 5-phosphate phosphatase (RZ5PP), EC 3.1.3.-
   N1-(5-Phospho-alpha-D-ribosyl)-5,6-dimethylbenzimidazole + H2O → phosphate + N1-(alpha-D-ribosyl)-5,6-dimethylbenzimidazole  (cytoplasm)
   MetaNetX MNXR4671

8. uroporphyrinogen methyltransferase (UPP3MT), EC 2.1.1.107
   2 S-Adenosyl-L-methionine + Uroporphyrinogen III → 2 S-Adenosyl-L-homocysteine + dihydrosirohydrochlorin + H+  (cytoplasm)
   MetaNetX MNXR5286

9. sirohydrochlorin dehydrogenase (NAD) (SHCHD2), EC 1.3.1.76, 2.1.1.107
   dihydrosirohydrochlorin + NAD+ → H+ + NADH + sirohydrochlorin  (cytoplasm)
   MetaNetX MNXR69898

10. sirohydrochlorin ferrochelatase (SHCHF), EC 2.1.1.107, 1.3.1.76, 4.99.1.4
   Fe2+ + sirohydrochlorin → 3 H+ + Siroheme  (cytoplasm)
   MetaNetX MNXR69900